Lipoic acid metabolism - Moritella sp. 24
KEGG pathway mori00785
Organism: Moritella sp. 24 (Prokaryotes > Bacteria > other Gammaproteobacteria > Alteromonadales)
Projected from a reference pathway through KEGG orthologs, so not all of it need apply to this organism.
Only part of this genome's gene assignments is listed here.
Class: Metabolism > Metabolism of cofactors and vitamins

[Reactions]
[Protein]-S8-aminomethyldihydrolipoyllysine + Tetrahydrofolate <=> Dihydrolipoylprotein + 5,10-Methylenetetrahydrofolate + Ammonia (R04125, EC 2.1.2.10). Catalysed by glycine cleavage system T protein (aminomethyltransferase): gcvT (HWV00_04315).
Links Thiamin diphosphate + 3-Methyl-2-oxobutanoic acid and 2-Methyl-1-hydroxypropyl-ThPP. 3-Methyl-2-oxobutanoic acid + Thiamin diphosphate <=> 2-Methyl-1-hydroxypropyl-ThPP + CO2 (R07599, EC 1.2.4.4). Catalysed by 2-oxoisovalerate dehydrogenase E1 component subunit alpha: pdhA (HWV00_08755).
Links 2-Methyl-1-hydroxypropyl-ThPP + Enzyme N6-(lipoyl)lysine and Thiamin diphosphate + [Dihydrolipoyllysine-residue (2-methylpropanoyl)transferase] S-(2-methylpropanoyl)dihydrolipoyllysine. 2-Methyl-1-hydroxypropyl-ThPP + Enzyme N6-(lipoyl)lysine <=> [Dihydrolipoyllysine-residue (2-methylpropanoyl)transferase] S-(2-methylpropanoyl)dihydrolipoyllysine + Thiamin diphosphate (R07600, EC 1.2.4.4). Catalysed by 2-oxoisovalerate dehydrogenase E1 component subunit alpha: pdhA.
Links Thiamin diphosphate + 4-Methyl-2-oxopentanoate and 3-Methyl-1-hydroxybutyl-ThPP. 4-Methyl-2-oxopentanoate + Thiamin diphosphate <=> 3-Methyl-1-hydroxybutyl-ThPP + CO2 (R07601, EC 1.2.4.4). Catalysed by 2-oxoisovalerate dehydrogenase E1 component subunit alpha: pdhA.
Links 3-Methyl-1-hydroxybutyl-ThPP + Enzyme N6-(lipoyl)lysine and Thiamin diphosphate + [Dihydrolipoyllysine-residue (2-methylpropanoyl)transferase] S-(3-methylbutanoyl)dihydrolipoyllysine. 3-Methyl-1-hydroxybutyl-ThPP + Enzyme N6-(lipoyl)lysine <=> [Dihydrolipoyllysine-residue (2-methylpropanoyl)transferase] S-(3-methylbutanoyl)dihydrolipoyllysine + Thiamin diphosphate (R07602, EC 1.2.4.4). Catalysed by 2-oxoisovalerate dehydrogenase E1 component subunit alpha: pdhA.
Links Thiamin diphosphate + (S)-3-Methyl-2-oxopentanoic acid and 2-Methyl-1-hydroxybutyl-ThPP. (S)-3-Methyl-2-oxopentanoic acid + Thiamin diphosphate <=> 2-Methyl-1-hydroxybutyl-ThPP + CO2 (R07603, EC 1.2.4.4). Catalysed by 2-oxoisovalerate dehydrogenase E1 component subunit alpha: pdhA.
Links 2-Methyl-1-hydroxybutyl-ThPP + Enzyme N6-(lipoyl)lysine and Thiamin diphosphate + [Dihydrolipoyllysine-residue (2-methylpropanoyl)transferase] S-(2-methylbutanoyl)dihydrolipoyllysine. 2-Methyl-1-hydroxybutyl-ThPP + Enzyme N6-(lipoyl)lysine <=> [Dihydrolipoyllysine-residue (2-methylpropanoyl)transferase] S-(2-methylbutanoyl)dihydrolipoyllysine + Thiamin diphosphate (R07604, EC 1.2.4.4). Catalysed by 2-oxoisovalerate dehydrogenase E1 component subunit alpha: pdhA.
